Generated from BioCyc Pathway/Genome Database (djinnome/ypes214092cyc): gluconeogenesis I
Organism: an organism or community that the file does not name
3 reactions and 3 genes.

1. 1.1.1.39-RXN, EC 1.1.1.38
   (S)-malate + NAD+ → pyruvate + CO2 + NADH  (CCO-CYTOSOL)
   Genes: YPO1511

2. ATP:oxaloacetate carboxy-lyase (transphosphorylating), EC 4.1.1.49
   oxaloacetate + ATP → CO2 + phosphoenolpyruvate + ADP  (CCO-CYTOSOL)
   Genes: YPO0138

3. (S)-Malate:NADP+ oxidoreductase(oxaloacetate-decarboxylating), EC 1.1.1.40
   (S)-malate + NADP+ → NADPH + CO2 + pyruvate  (CCO-CYTOSOL)
   Genes: YPO3034

Genes: YPO1511, YPO0138, YPO3034